AGORA 1.03 Aeromonas veronii B565: Sulfur metabolism
Organism: Aeromonas veronii B565
6 reactions and 9 genes.

reaction | equation | compartment | EC | gene rule | PMID
APSRmq: Adenosine phosphosulfate reductase (Menaquinol) | Menaquinol 8 + Phosphoadenosine phosphosulfate → 2 H+ + Menaquinone 8 + adenosine 3,5-bismonophosphate(4-) + Sulfite | cytosol | - | 998088.4.peg.892 | -
SULRi: sulfite reductase (NADPH2) | 5 H+ + 3 NADPH + Sulfite → 3 H2O + Hydrogen sulfide + 3 NADP+ | cytosol | - | 998088.4.peg.1590 and 998088.4.peg.1591 and 998088.4.peg.1592 | -
THSFST: Thiosulfate Sulfurtransferase | hydrogen cyanide + thiosulfate(2-) ⇌ H+ + Sulfite + thiocyanate | cytosol | - | g.3886.peg.3225 | -
SADT2: Sulfate adenyltransferase | ATP + GTP + H2O + sulfate → 5-adenylyl sulfate(2-) + GDP + phosphate + Diphosphate | cytosol | 2.7.7.4 | 998088.4.peg.645 or 998088.4.peg.646 | -
PAAMOR: AMP,sulfite:thioredoxin-disulfide oxidoreductase(adenosine-5-phosphosulfate-forming) | H2O + Phosphoadenosine phosphosulfate + Reduced thioredoxin → AMP + 2 H+ + phosphate + Sulfite + Oxidized thioredoxin | cytosol | - | unknown gene and g.3886.peg.3585 | -
TRDRr: Thioredoxin reductase (EC 1.8.1.9) | H+ + NADPH + Oxidized thioredoxin ⇌ NADP+ + Reduced thioredoxin | cytosol | - | g.3886.peg.1747 | -